Gut microbiome atlas model msp_1071: Selenocompound metabolism
Organism: [Coprobacillus] sp. CAG:826 (metagenomic species pangenome msp_1071)
3 reactions.
The model file names no subsystems; reactions are grouped by the subsystem or pathway that their identifiers have in BiGG, VMH, KEGG or MetaCyc, so a group may be only a fragment of its pathway.

reaction | equation | compartment | EC | gene rule | PMID
Selenomethionine methanethiol-lyase (deaminating) | H2O + Selenomethionine ⇌ NH3 + 2-Oxobutyrate + Methaneselenol | cytosol | 4.4.1.11 | - | -
Selenocystathionine L-homocysteine-lyase (deaminating) | H2O + Selenocystathionine → NH3 + Pyruvate + Selenohomocysteine | cytosol | 4.4.1.8 | - | -
Hydrogen selenide:NADP+ oxidoreductase | 3 NADPH + 3 H+ + Selenite → 3 H2O + 3 NADP + Selenide | cytosol | 1.8.1.- | - | -